Citric acid cycle in Thermus scotoductus DSM 8553
Subsystem of AGORA2 Thermus scotoductus DSM 8553, a genome-scale metabolic model of Thermus scotoductus DSM 8553, version 2.01. It holds 19 reactions and 17 genes.

reaction | equation | compartment | EC | gene rule | PMID
ACONTa: aconitase (half-reaction A, Citrate hydro-lyase) | Citrate ⇌ cis-Aconitate + Water | cytosol | 4.2.1.3 | unknown gene and acnA | -
ACONTb: aconitase (half-reaction B, Isocitrate hydro-lyase) | cis-Aconitate + Water ⇌ Isocitrate | cytosol | 4.2.1.3 | unknown gene and acnA | -
ICL: Isocitrate lyase | Isocitrate → glyoxylate + Succinate | cytosol | 4.1.3.1 | aceA | -
SUCD1: succinate dehydrogenase | Flavin adenine dinucleotide oxidized + Succinate ⇌ Flavin adenine dinucleotide reduced + Fumarate | cytosol | 1.3.5.2 | sdhC or F604_RS0107240 or (F604_RS0107250 and unknown gene and sdhA) | -
FRD2: fumarate reductase | Fumarate + Menaquinol 8 → Menaquinone 8 + Succinate | cytosol | 1.3.99.1 | sdhA or (unknown gene and F604_RS0107240 and unknown gene and sdhC and unknown genes or (sdhA and F604_RS0107250) | -
SUCDi: succinate dehydrogenase (irreversible) | Ubiquinone-8 + Succinate → Fumarate + Ubiquinol-8 | cytosol | 1.3.5.2 | sdhA or (unknown gene and F604_RS0107240 and sdhC and unknown genes or (sdhA and F604_RS0107250) | -
FRD3: fumarate reductase | 2-Demethylmenaquinol 8 + Fumarate → 2-Demethylmenaquinone 8 + Succinate | cytosol | 1.3.99.1 | sdhA or (sdhC and unknown genes and F604_RS0107240) or (sdhA and F604_RS0107250) | -
SUCOAS: succinyl-CoA synthetase (ADP-forming) | ATP + Coenzyme A + Succinate ⇌ ADP + hydrogenphosphate + Succinyl-CoA | cytosol | 6.2.1.5 | sucD and sucC | -
OOR2r: 2-oxoglutarate synthase (rev) | Carbon dioxide + Reduced ferredoxin + Succinyl-CoA ⇌ 2-Oxoglutarate + Coenzyme A + Oxidized ferredoxin + proton | cytosol | 1.2.7.3 | F604_RS0104605 or F604_RS0104600 | -
r0163c: 2-oxoglutarate dehydrogenase | 2-Oxoglutarate + proton + Thiamine diphosphate → 3-Carboxy-1-hydroxypropyl-ThPP + Carbon dioxide | cytosol | 1.2.4.2 | F604_RS0109955 | -
3CARLPDH: 3-Carboxy-1-hydroxypropyl-ThPP:lipoamide | 3-Carboxy-1-hydroxypropyl-ThPP + lipoamide ⇌ S-Succinyldihydrolipoamide + Thiamine diphosphate | cytosol | 1.2.4.2 | F604_RS0109955 | -
r0556ci: succinyl-CoA:enzyme N6-(dihydrolipoyl)lysine S-succinyltransferase, irreversible | dihydrolipoamide + Succinyl-CoA → S-Succinyldihydrolipoamide + Coenzyme A | cytosol | - | odhB | -
FRD7: fumarate reductase | Fumarate + Ubiquinol-8 → Ubiquinone-8 + Succinate | cytosol | 1.3.99.1 | - | -
FUM: Fumarase | Fumarate + Water ⇌ L-malate | cytosol | 4.2.1.2 | fumC | -
MDH: Malate Dehydrogenase | L-malate + Nicotinamide adenine dinucleotide ⇌ proton + Nicotinamide adenine dinucleotide - reduced + Oxaloacetate | cytosol | 1.1.1.299, 1.1.1.37 | F604_RS0100525 | -
OAASr: Oxaloacetate synthase, reversible | Citrate + Coenzyme A + proton ⇌ Acetyl-CoA + Water + Oxaloacetate | cytosol | 2.3.3.1, 2.3.3.3, 4.1.3.7 | F604_RS0108210 | -
PPCK: phosphoenolpyruvate carboxykinase | ATP + Oxaloacetate → ADP + Carbon dioxide + Phosphoenolpyruvate | cytosol | 4.1.1.49 | pckA | -
ME1: malic enzyme (NAD) | L-malate + Nicotinamide adenine dinucleotide → Carbon dioxide + Nicotinamide adenine dinucleotide - reduced + Pyruvate | cytosol | 1.1.1.38 | F604_RS0100455 | -
SUCD4: succinate dehyrdogenase | Flavin adenine dinucleotide reduced + Ubiquinone-8 ⇌ Flavin adenine dinucleotide oxidized + Ubiquinol-8 | cytosol | 1.3.99.1 | (sdhA and F604_RS0107250) or sdhC or F604_RS0107240 | -

Genes: F604_RS0109955, acnA, sdhA, F604_RS0107240, sdhC, F604_RS0107250, fumC, aceA, F604_RS0100525, F604_RS0100455, F604_RS0108210, F604_RS0104605, F604_RS0104600, pckA, sucD, sucC, odhB